Tryptophan metabolism in Halanaerobium praevalens (strain ATCC 33744 / DSM 2228 / GSL)
Subsystem of Path2Models BMID000000142383, a genome-scale metabolic model of Halanaerobium praevalens (strain ATCC 33744 / DSM 2228 / GSL). It holds 7 reactions and 9 genes.
The model assigns no subsystems; reactions are grouped by the KEGG pathway of their KEGG reaction, so a group may be only a fragment of its pathway. Arrows are two-way because the pipeline did not curate directions.

reaction | equation | compartment | EC | gene rule | PMID
MNXR341_i: Acetyl-CoA:acetyl-CoA C-acetyltransferase | CoA + acetoacetyl-CoA(4-) <-> 2 acetyl-CoA(4-) | intracellular | 2.3.1.16, 2.3.1.9 | Hprae_0115 or Hprae_1552 | -
MNXR9861_i: N-Formylanthranilate amidohydrolase | H2O + N-formylanthranilate <-> H(+) + anthranilate + formate | intracellular | 3.5.1.9 | Hprae_0524 | -
MNXR2258_i: N-Formyl-L-kynurenine amidohydrolase | H(+) + L-kynurenine zwitterion + formate <-> N-formyl-L-kynurenine zwitterion + H2O | intracellular | 3.5.1.9 | Hprae_0524 | -
MNXR9863_i: Aryl-formylamine amidohydrolase | H2O + 5-hydroxy-N-formylkynurenine <-> H(+) + 5-hydroxy-L-kynurenine + formate | intracellular | 3.5.1.9 | Hprae_0524 | -
MNXR55042_i: Indole-3-acetamide amidohydrolase | H2O + indole-3-acetamide <-> NH4(+) + indole-3-acetate | intracellular | 3.5.1.4 | Hprae_1543 | -
MNXR2899_i: (S)-3-Hydroxybutanoyl-CoA:NAD+ oxidoreductase | H(+) + NADH(2-) + acetoacetyl-CoA(4-) <-> (S)-3-hydroxybutanoyl-CoA(4-) + NAD(+) | intracellular | 1.1.1.157, 1.1.1.211, 1.1.1.35 | Hprae_0110 or Hprae_1550 | -
MNXR1863_i: (S)-3-Hydroxybutanoyl-CoA hydro-lyase | H2O + crotonoyl-CoA(4-) <-> (S)-3-hydroxybutanoyl-CoA(4-) | intracellular | 4.2.1.-, 4.2.1.116, 4.2.1.17, 4.2.1.55 | Hprae_0111 or Hprae_1549 or Hprae_1982 | -